450.90 (emmamglass/PATHGENN): Pentose and glucuronate interconversions
Organism: Legionella longbeachae
6 reactions and 8 genes.
The model file names no subsystems; reactions are grouped by the subsystem or pathway that their identifiers have in BiGG, VMH, KEGG or MetaCyc, so a group may be only a fragment of its pathway.
Gene identifiers with a prefix, such as bon:A361_25270, appear to be sequence matches in KEGG and can belong to other species.

- 2-keto-3-deoxygluconate + NAD <=> 2,5-Diketo-3-deoxy-D-gluconate + NADH + H+ in the cytosol. 2-Dehydro-3-deoxy-D-gluconate:NAD+ 5-oxidoreductase (EC 1.1.1.125, 1.1.1.127), encoded by bon:A361_25270.
- UTP + Glucose-1-phosphate <=> PPi + UDP-glucose in the cytosol. GALU (EC 2.7.7.9), encoded by llo:LLO_0885 or llo:LLO_3171.
- 2,5-Dioxopentanoate + H2O + NADP <=> NADPH + 2-Oxoglutarate + 2 H+ in the cytosol. 2,5-dioxopentanoate:NADP+ 5-oxidoreductase (EC 1.2.1.26, 1.2.1.3), encoded by llo:LLO_2332 or llo:LLO_2488.
- beta-D-Xylose + NADP <=> NADPH + H+ + D-Xylonolactone in the cytosol. D-xylose:NADP+ 1-oxidoreductase (EC 1.1.1.179), encoded by ppsc:EHS13_09180.
- D-Xylonolactone + H2O <=> D-Xylonate + H+ in the cytosol. D-Xylonolactone lactonohydrolase (EC 3.1.1.68), encoded by vbo:CKY39_05160 or sphb:EP837_02111.
- NAD + beta-D-Xylose <=> NADH + H+ + D-Xylonolactone in the cytosol. D-xylose:NAD+ 1-oxidoreductase (EC 1.1.1.121), encoded by ppsc:EHS13_09180.

Genes: vbo:CKY39_05160, sphb:EP837_02111, bon:A361_25270, llo:LLO_0885, llo:LLO_3171, llo:LLO_2332, llo:LLO_2488, ppsc:EHS13_09180